Sorghum_bicolor_SEED_model (dengxiao01/model_contorl): ophiobolin F biosynthesis
Organism: Sorghum bicolor
3 reactions and 3 genes.
The model file names no subsystems; reactions are grouped by the subsystem or pathway that their identifiers have in BiGG, VMH, KEGG or MetaCyc, so a group may be only a fragment of its pathway.

reaction | equation | compartment | EC | gene rule | PMID
rxn05287_d0: geranylgeranyl diphosphate isopentenyl diphosphate transtransferase d0 | Isopentenyldiphosphate + Geranylgeranyl diphosphate -> PPi + H+ + pendp | stroma_0 | 2.5.1.81 | Sobic.K001400.1 or Sobic.009G246400.1 or Sobic.010G229400.1 | -
rxn05287_m0: geranylgeranyl diphosphate isopentenyl diphosphate transtransferase m0 | Isopentenyldiphosphate + Geranylgeranyl diphosphate -> PPi + H+ + pendp | mitochondria_0 | 2.5.1.81 | Sobic.K001400.1 or Sobic.009G246400.1 or Sobic.010G229400.1 | -
rxn05287_r0: geranylgeranyl diphosphate isopentenyl diphosphate transtransferase r0 | Isopentenyldiphosphate + Geranylgeranyl diphosphate -> PPi + H+ + pendp | endoplasmic_Reticulum_0 | 2.5.1.81 | Sobic.K001400.1 or Sobic.009G246400.1 or Sobic.010G229400.1 | -